Model Exported from COBRA Toolbox (rangel10/tesis-repo): Anaplerotic reactions
Organism: Saccharomyces cerevisiae S288C
10 reactions and 11 genes.

reaction | equation | compartment | EC | gene rule | PMID
Fructose-bisphosphatase | D-Fructose 1,6-bisphosphate + H2O -> D-Fructose 6-phosphate + Phosphate | cytoplasm | 3.1.3.11 | FBP1 | -
Isocitrate lyase | Isocitrate -> Glyoxylate + Succinate | cytoplasm | 4.1.3.1 | ICL1 | -
Malate synthase | Acetyl-CoA + Glyoxylate + H2O -> CoA + H+ + L-Malate | peroxisome | 2.3.3.9 | DAL7 or MLS1 | -
2 methylcitrate synthase | H2O + Oxaloacetate + Propanoyl-CoA -> 2-Methylcitrate + CoA + H+ | mitochondrion | 2.3.3.5 | CIT3 | -
Aconitase  mitochondrial | 2-Methylcitrate <-> Methylisocitrate | mitochondrion | - | PDH1 | -
Methylisocitrate lyase | Methylisocitrate -> Pyruvate + Succinate | mitochondrion | 4.1.3.30 | ICL2 | -
Malic enzyme  NAD   mitochondrial | L-Malate + NAD+ -> CO2 + NADH + Pyruvate | mitochondrion | 1.1.1.38, 1.1.1.39 | MAE1 | -
Malic enzyme  NADP   mitochondrial | L-Malate + NADP+ -> CO2 + NADPH + Pyruvate | mitochondrion | 1.1.1.40 | MAE1 | -
Pyruvate carboxylase | ATP + Bicarbonate + Pyruvate -> ADP + H+ + Oxaloacetate + Phosphate | cytoplasm | 6.4.1.1 | PYC1 or PYC2 | -
Phosphoenolpyruvate carboxykinase | ATP + Oxaloacetate -> ADP + CO2 + Phosphoenolpyruvate | cytoplasm | 4.1.1.49 | PCK1 | -